One subsystem of blankName (SysBioChalmers/Yarrowia_Multifactor), a genome-scale metabolic model of Yarrowia lipolytica CLIB122: 29 reactions and 11 genes.

1. 5-formethyltetrahydrofolate cyclo-ligase
   ATP + 5-formyltetrahydrofolic acid + 0.655062 prot_Q6CAN2 => ADP + 5,10-methenyl-THF + phosphate  (cytoplasm)
   Genes: YALI0D01309g

2. methenyltetrahydrofolate cyclohydrolase
   5,10-methenyl-THF + H2O + 5.84846 prot_F2Z650 => H+_p+1 + 10-formyl-THF  (cytoplasm)
   Genes: YALI0E01056g

3. methenyltetrahydrofolate cyclohydrolase (reversible)
   H+_p+1 + 10-formyl-THF + 5.00624 prot_F2Z650 => 5,10-methenyl-THF + H2O  (cytoplasm)
   Genes: YALI0E01056g

4. methenyltetrahydrofolate cyclohydrolase
   5,10-methenyl-THF + H2O + 3.29289 prot_Q6BZU8 => H+_p+1 + 10-formyl-THF  (cytoplasm)
   Genes: YALI0F30745g

5. methenyltetrahydrofolate cyclohydrolase (reversible)
   H+_p+1 + 10-formyl-THF + 2.67028 prot_Q6BZU8 => 5,10-methenyl-THF + H2O  (cytoplasm)
   Genes: YALI0F30745g

6. methylenetetrahydrofolate dehydrogenase (NADP) (reversible)
   5,10-methenyl-THF + NADPH + 5.84846 prot_F2Z650 => 5,10-methylenetetrahydrofolate + NADP(+)  (cytoplasm)
   Genes: YALI0E01056g

7. methylenetetrahydrofolate dehydrogenase (NAD)
   NAD + 5,10-methylenetetrahydrofolate + 1.2139 prot_Q6CEX7 => H+_p+1 + NADH + 5,10-methenyl-THF  (cytoplasm)
   Genes: YALI0B12078g

8. 5,10-methylenetetrahydrofolate reductase (NADPH)
   2 H+_p+1 + 5,10-methylenetetrahydrofolate + NADPH + 16.5949 prot_Q6CEM7 => 5-methyltetrahydrofolate + NADP(+)  (cytoplasm)
   Genes: YALI0B14465g

9. methylenetetrahydrofolate dehydrogenase (NADP)
   5,10-methylenetetrahydrofolate + NADP(+) + 4.97785 prot_F2Z650 => 5,10-methenyl-THF + NADPH  (cytoplasm)
   Genes: YALI0E01056g

10. methylenetetrahydrofolate dehydrogenase (NADP) (reversible)
   5,10-methenyl-THF + NADPH + 3.29289 prot_Q6BZU8 => 5,10-methylenetetrahydrofolate + NADP(+)  (cytoplasm)
   Genes: YALI0F30745g

11. methylenetetrahydrofolate dehydrogenase (NADP)
   5,10-methylenetetrahydrofolate + NADP(+) + 2.54463 prot_Q6BZU8 => 5,10-methenyl-THF + NADPH  (cytoplasm)
   Genes: YALI0F30745g

12. phosphoribosylglycinamide formyltransferase 1
   5,10-methenyl-THF + H2O + 5-phospho-ribosyl-glycineamide + 59.5642 prot_A0A1D8ND08 => 2 H+_p+1 + 5'-phosphoribosyl-N-formylglycineamide + THF  (cytoplasm)
   Genes: YALI1D03865g

13. 5,10-methylenetetrahydrofolate reductase (NADPH)
   2 H+_p+1 + 5,10-methylenetetrahydrofolate + NADPH + 5.27524 prot_Q6CG63 => 5-methyltetrahydrofolate + NADP(+)  (cytoplasm)
   Genes: YALI0B00572g

14. dihydrofolate:NADP+ oxidoreductase
   NADP(+) + dihydrofolic acid + 26.6162 prot_Q6CBD9 => H+_p+1 + NADPH + THF  (cytoplasm)
   Genes: YALI0C19712g Closed in the default model.

15. formate-tetrahydrofolate ligase
   ATP + formate + THF + 4.57758 prot_F2Z650 => ADP + phosphate + 10-formyl-THF  (cytoplasm)
   Genes: YALI0E01056g

16. formate-tetrahydrofolate ligase
   ATP + formate + THF + 4.96496 prot_Q6BZU8 => ADP + phosphate + 10-formyl-THF  (cytoplasm)
   Genes: YALI0F30745g

17. tetrahydrofolate aminomethyltransferase
   H2O [mitochondrion] + 5,10-methenyl-THF [mitochondrion] + 30.0972 prot_Q6C340 [cytoplasm] => H+_p+1 [mitochondrion] + 5-formyltetrahydrofolic acid [mitochondrion]
   Genes: YALI0F02849g

18. methenyltetrahydrifikate cyclohydrolase (reversible)
   H+_p+1 [mitochondrion] + 10-formyl-THF [mitochondrion] + 5.00624 prot_F2Z650 [cytoplasm] => H2O [mitochondrion] + 5,10-methenyl-THF [mitochondrion]
   Genes: YALI0E01056g

19. methenyltetrahydrifikate cyclohydrolase
   H2O [mitochondrion] + 5,10-methenyl-THF [mitochondrion] + 5.84846 prot_F2Z650 [cytoplasm] => H+_p+1 [mitochondrion] + 10-formyl-THF [mitochondrion]
   Genes: YALI0E01056g

20. methenyltetrahydrifikate cyclohydrolase (reversible)
   H+_p+1 [mitochondrion] + 10-formyl-THF [mitochondrion] + 2.67028 prot_Q6BZU8 [cytoplasm] => H2O [mitochondrion] + 5,10-methenyl-THF [mitochondrion]
   Genes: YALI0F30745g

21. methenyltetrahydrifikate cyclohydrolase
   H2O [mitochondrion] + 5,10-methenyl-THF [mitochondrion] + 3.29289 prot_Q6BZU8 [cytoplasm] => H+_p+1 [mitochondrion] + 10-formyl-THF [mitochondrion]
   Genes: YALI0F30745g

22. methionyl-tRNA formyltransferase
   10-formyl-THF [mitochondrion] + Met-tRNA(Met)_C20H30N6O11PSR(C5H8O6PR)n [mitochondrion] + 3.46144 prot_Q6C2L5 [cytoplasm] => THF [mitochondrion] + H+_p+1 [mitochondrion] + fMet-tRNA(fMet) [mitochondrion]
   Genes: YALI0F06820g

23. formate-tetrahydrofolate ligase
   THF [mitochondrion] + ATP [mitochondrion] + formate [mitochondrion] + 4.57758 prot_F2Z650 [cytoplasm] => ADP [mitochondrion] + 10-formyl-THF [mitochondrion] + phosphate [mitochondrion]
   Genes: YALI0E01056g

24. formate-tetrahydrofolate ligase
   THF [mitochondrion] + ATP [mitochondrion] + formate [mitochondrion] + 4.96496 prot_Q6BZU8 [cytoplasm] => ADP [mitochondrion] + 10-formyl-THF [mitochondrion] + phosphate [mitochondrion]
   Genes: YALI0F30745g

25. methylenetetrahydrofolate dehydrogenase (NADP) (reversible)
   NADPH [mitochondrion] + 5,10-methenyl-THF [mitochondrion] + 5.84846 prot_F2Z650 [cytoplasm] => 5,10-methylenetetrahydrofolate [mitochondrion] + NADP(+) [mitochondrion]
   Genes: YALI0E01056g

26. methylenetetrahydrofolate dehydrogenase (NADP)
   5,10-methylenetetrahydrofolate [mitochondrion] + NADP(+) [mitochondrion] + 4.97785 prot_F2Z650 [cytoplasm] => NADPH [mitochondrion] + 5,10-methenyl-THF [mitochondrion]
   Genes: YALI0E01056g

27. methylenetetrahydrofolate dehydrogenase (NADP) (reversible)
   NADPH [mitochondrion] + 5,10-methenyl-THF [mitochondrion] + 3.29289 prot_Q6BZU8 [cytoplasm] => 5,10-methylenetetrahydrofolate [mitochondrion] + NADP(+) [mitochondrion]
   Genes: YALI0F30745g

28. methylenetetrahydrofolate dehydrogenase (NADP)
   5,10-methylenetetrahydrofolate [mitochondrion] + NADP(+) [mitochondrion] + 2.54463 prot_Q6BZU8 [cytoplasm] => NADPH [mitochondrion] + 5,10-methenyl-THF [mitochondrion]
   Genes: YALI0F30745g

29. dihydrofolate:NADP+ oxidoreductase
   NADP(+) [mitochondrion] + dihydrofolic acid [mitochondrion] + 2.04856 prot_Q6CC38 [cytoplasm] => THF [mitochondrion] + NADPH [mitochondrion] + H+_p+1 [mitochondrion]
   Genes: YALI0C12771g Closed in the default model.

Genes: YALI0F02849g, YALI0E01056g, YALI0F30745g, YALI0F06820g, YALI0B12078g, YALI0B14465g, YALI0B00572g, YALI0D01309g, YALI0C19712g, YALI0C12771g, YALI1D03865g

Subsystem: One carbon pool by folate